The Consensus Genome-Scale Metabolic Model of Yeast (kaistsystemsbiology/MEResource): Nucleotide Salvage Pathway
Organism: Saccharomyces cerevisiae S288C
86 reactions and 41 genes.
The model file names no subsystems; reactions are grouped by the subsystem or pathway that their identifiers have in BiGG, VMH, KEGG or MetaCyc, so a group may be only a fragment of its pathway.

1. 3',5'-cyclic-nucleotide phosphodiesterase, EC 3.1.4.53
   3',5'-cyclic GMP + H2O => GMP + H+  (cytoplasm)
   Genes: PDE2
   KEGG R01234; MetaNetX MNXR100078

2. guanylate kinase, EC 2.7.4.8
   ATP + GMP => ADP + GDP  (cytoplasm)
   Genes: GUK1
   KEGG R00332; MetaNetX MNXR100144

3. 5'-nucleotidase (GMP)
   GMP + H2O => guanosine + phosphate  (cytoplasm)
   Genes: PHM8
   Evidence: PMID 23670538
   KEGG R01227; MetaNetX MNXR100381

4. guanosine phosphorylase, EC 2.4.2.1
   guanosine + phosphate <=> alpha-D-ribose 1-phosphate(2-) + guanine  (cytoplasm)
   Genes: PNP1
   Evidence: PMID 23670538
   KEGG R02147; MetaNetX MNXR103345

5. inosine phosphorylase, EC 2.4.2.1
   inosine + phosphate <=> alpha-D-ribose 1-phosphate(2-) + hypoxanthine  (cytoplasm)
   Genes: PNP1
   Evidence: PMID 23670538
   KEGG R01863; MetaNetX MNXR103347

6. pyrimidine-nucleoside phosphorylase (uracil)
   phosphate + uridine <=> alpha-D-ribose 1-phosphate(2-) + uracil  (cytoplasm)
   KEGG R01876; MetaNetX MNXR103377

7. uracil phosphoribosyltransferase, EC 2.4.2.9
   PRPP + uracil => diphosphate + UMP  (cytoplasm)
   Genes: FUR1
   KEGG R00966; MetaNetX MNXR105142

8. 5'-nucleotidase (UMP), EC 3.1.3.-
   H2O + UMP => phosphate + uridine  (cytoplasm)
   Genes: PHM8 or SDT1
   Evidence: PMID 11934891, 23670538
   KEGG R00963; MetaNetX MNXR102032

9. uridine kinase (ATP:uridine), EC 2.7.1.48
   ATP + uridine => ADP + H+ + UMP  (cytoplasm)
   Genes: DAS2 or URK1
   KEGG R00964; MetaNetX MNXR105162

10. UMP kinase, EC 2.7.4.14
   ATP + UMP => ADP + UDP  (cytoplasm)
   Genes: URA6
   KEGG R00158; MetaNetX MNXR105118

11. uridine kinase (GTP:uridine), EC 2.7.1.48
   GTP + uridine => GDP + H+ + UMP  (cytoplasm)
   Genes: DAS2 or URK1
   KEGG R00968; MetaNetX MNXR105163

12. hypoxanthine phosphoribosyltransferase (Hypoxanthine), EC 2.4.2.8
   hypoxanthine + PRPP => diphosphate + IMP  (cytoplasm)
   Genes: HPT1
   KEGG R01132; MetaNetX MNXR100752

13. 5'-nucleotidase (IMP), EC 3.1.3.99
   H2O + IMP => inosine + phosphate  (cytoplasm)
   Genes: ISN1
   Evidence: PMID 12735798
   KEGG R01126; MetaNetX MNXR102030

14. insosine kinase
   ATP + inosine => ADP + H+ + IMP  (cytoplasm)
   KEGG R01131; MetaNetX MNXR100845

15. guanine deaminase, EC 3.5.4.3
   guanine + H+ + H2O => 9H-xanthine + ammonium  (cytoplasm)
   Genes: GUD1
   Evidence: PMID 15565584
   KEGG R01676; MetaNetX MNXR100464

16. xanthine phosphoribosyltransferase, EC 2.4.2.-
   9H-xanthine + PRPP => diphosphate + xanthosine-5-phosphate  (cytoplasm)
   Genes: XPT1
   KEGG R02142; MetaNetX MNXR105243

17. 5'-nucleotidase (XMP)
   H2O + xanthosine-5-phosphate => phosphate + xanthosine  (cytoplasm)
   KEGG R02719; MetaNetX MNXR102029

18. guanine phosphoribosyltransferase, EC 2.4.2.8
   guanine + PRPP => diphosphate + GMP  (cytoplasm)
   Genes: HPT1
   KEGG R01229; MetaNetX MNXR100409

19. guanosine kinase
   ATP + guanosine => ADP + GMP + H+  (cytoplasm)
   KEGG R01228; MetaNetX MNXR100432

20. 5'-nucleotidase (CMP), EC 3.1.3.-
   CMP + H2O => cytidine + phosphate  (cytoplasm)
   Genes: PHM8 or SDT1
   Evidence: PMID 11934891, 23670538
   KEGG R00511; MetaNetX MNXR102034

21. cytidine deaminase, EC 3.5.4.5
   cytidine + H+ + H2O => ammonium + uridine  (cytoplasm)
   Genes: CDD1
   KEGG R01878; MetaNetX MNXR97039

22. cytidine kinase (GTP), EC 2.7.1.48
   cytidine + GTP => CMP + GDP + H+  (cytoplasm)
   Genes: URK1
   KEGG R00517; MetaNetX MNXR97042

23. adenine deaminase, EC 3.5.4.2
   adenine + H+ + H2O => ammonium + hypoxanthine  (cytoplasm)
   Genes: AAH1
   KEGG R01244; MetaNetX MNXR95443

24. adenine phosphoribosyltransferase, EC 2.4.2.7
   adenine + PRPP => AMP + diphosphate  (cytoplasm)
   Genes: APT2 or APT1
   Evidence: PMID 9864350
   KEGG R00190; MetaNetX MNXR95482

25. adenylate cyclase, EC 4.6.1.1
   ATP => 3',5'-cyclic AMP + diphosphate  (cytoplasm)
   Genes: CYR1
   KEGG R00089; MetaNetX MNXR95444

26. 3',5'-cyclic-nucleotide phosphodiesterase, EC 3.1.4.17, 3.1.4.53
   3',5'-cyclic AMP + H2O => AMP + H+  (cytoplasm)
   Genes: PDE1 or PDE2
   KEGG R00191; MetaNetX MNXR95886

27. adenylate kinase, EC 2.7.4.3
   AMP + ATP => 2 ADP  (cytoplasm)
   Genes: FAP7 or ADK1
   KEGG R00127; MetaNetX MNXR95450

28. Ap4A hydrolase, EC 3.6.1.29
   H2O + P(1),P(4)-bis(5'-adenosyl) tetraphosphate <=> 2 ADP + 2 H+  (cytoplasm)
   Genes: HNT2
   KEGG R00125; MetaNetX MNXR95856

29. nicotinate-nucleotide adenylyltransferase, EC 2.7.7.1, 2.7.7.18
   ATP + H+ + nicotinic acid D-ribonucleotide => deamido-NAD(+) + diphosphate  (cytoplasm)
   Genes: NMA2 or NMA1
   Evidence: PMID 15078171
   KEGG R03005; MetaNetX MNXR101978

30. nucleoside diphosphatase, EC 3.6.1.5
   ADP + H2O => AMP + H+ + phosphate  (cytoplasm)
   Genes: YND1
   Evidence: PMID 10409709
   KEGG R00122; MetaNetX MNXR96129

31. nucleoside diphosphatase, EC 3.6.1.5
   GDP + H2O => GMP + H+ + phosphate  (cytoplasm)
   Genes: YND1
   Evidence: PMID 10409709
   KEGG R00328; MetaNetX MNXR101928

32. nucleoside diphosphatase, EC 3.6.1.5
   H2O + UDP => H+ + phosphate + UMP  (cytoplasm)
   Genes: YND1
   Evidence: PMID 10409709
   KEGG R00155; MetaNetX MNXR101931

33. nucleoside diphosphate kinase, EC 2.7.4.6
   ATP + GDP => ADP + GTP  (cytoplasm)
   Genes: YNK1
   KEGG R00330; MetaNetX MNXR96119

34. nucleoside triphosphatase, EC 3.6.1.5
   GTP + H2O => GDP + H+ + phosphate  (cytoplasm)
   Genes: FUN12 or DNM1 or YND1
   Evidence: PMID 10409709
   KEGG R00335; MetaNetX MNXR102043

35. nucleoside-diphosphatase (GDP), Golgi, EC 3.6.1.42
   GDP + H2O => GMP + H+ + phosphate  (Golgi)
   Genes: GDA1
   KEGG R00328; MetaNetX MNXR101928

36. nucleoside-diphosphate kinase (ATP:UDP), EC 2.7.4.6
   ATP + UDP => ADP + UTP  (cytoplasm)
   Genes: YNK1
   KEGG R00156; MetaNetX MNXR101935

37. ribonucleoside-triphosphate reductase (UTP)
   H+ + UTP + TRX1 => dUTP + H2O + TRX1 disulphide  (cytoplasm)
   Genes: TRX2
   KEGG R02023; MetaNetX MNXR104079

38. dUTP diphosphatase, EC 3.6.1.23
   dUTP + H2O => diphosphate + dUMP + H+  (cytoplasm)
   Genes: HAM1 or DUT1
   KEGG R02100; MetaNetX MNXR97822

39. thymidylate synthase, EC 2.1.1.45
   5,10-methylenetetrahydrofolate + dUMP => dihydrofolic acid + dTMP  (cytoplasm)
   Genes: CDC21
   KEGG R02101; MetaNetX MNXR104889

40. dTMP kinase, EC 2.7.4.9
   ATP + dTMP => ADP + dTDP  (cytoplasm)
   Genes: CDC8
   KEGG R02094; MetaNetX MNXR97804

41. nucleoside diphosphate kinase, EC 2.7.4.6
   ATP + dTDP => ADP + dTTP  (cytoplasm)
   Genes: YNK1
   KEGG R02093; MetaNetX MNXR101937

42. dTTP diphosphohydrolase, EC 3.6.1.9
   dTTP + H2O => diphosphate + dTMP + H+  (cytoplasm)
   Genes: HAM1
   KEGG R11323; MetaNetX MNXR97809

43. 5'-nucleotidase (dTMP)
   dTMP + H2O => phosphate + thymidine  (cytoplasm)
   KEGG R01569; MetaNetX MNXR102035

44. thymidine kinase (ATP:thymidine)
   ATP + thymidine => ADP + dTMP + H+  (cytoplasm)
   KEGG R01567; MetaNetX MNXR104885

45. uridylate kinase (dUMP), EC 2.7.4.14
   ATP + dUMP => ADP + dUDP  (cytoplasm)
   Genes: URA6
   KEGG R02098; MetaNetX MNXR105160

46. nucleoside diphosphate kinase, EC 2.7.4.6
   ATP + dUDP <=> ADP + dUTP  (cytoplasm)
   Genes: YNK1
   KEGG R02331; MetaNetX MNXR101938

47. 5'-nucleotidase (dUMP)
   dUMP + H2O => 2'-deoxyuridine + phosphate  (cytoplasm)
   KEGG R02102; MetaNetX MNXR102028

48. deoxyuridine kinase (ATP:deoxyuridine)
   2'-deoxyuridine + ATP => ADP + dUMP + H+  (cytoplasm)
   KEGG R02099; MetaNetX MNXR97817

49. ribonucleoside-triphosphate reductase (ATP)
   ATP + H+ + TRX1 => dATP + H2O + TRX1 disulphide  (cytoplasm)
   Genes: TRX2
   KEGG R02014; MetaNetX MNXR104070

50. dATP deamination
   dATP + H+ + H2O => ammonium + dITP  (cytoplasm)
   MetaNetX MNXR97174

51. Inosine triphosphate pyrophosphatase (ITPase) (Inosine triphosphatase) (EC 3.6.1.9) (Hydroxylaminopurine sensitivity protein 1) (Non-canonical purine NTP pyrophosphatase) (Non-standard purine NTP pyrophosphatase) (Nucleoside-triphosphate diphosphatase) (Nucleoside-triphosphate pyrophosphatase) (NTPase)
   dATP + H2O => dAMP + diphosphate + H+  (cytoplasm)
   Genes: HAM1

52. 5'-nucleotidase (dAMP)
   dAMP + H2O => 2'-deoxyadenosine + phosphate  (cytoplasm)
   KEGG R02088; MetaNetX MNXR102036

53. deoxyadenosine deaminase, EC 3.5.4.2
   2'-deoxyadenosine + H+ + H2O => 2'-deoxyinosine + ammonium  (cytoplasm)
   Genes: AAH1
   KEGG R02556; MetaNetX MNXR97076

54. deoxyadenylate kinase
   ATP + dAMP <=> ADP + dADP  (cytoplasm)
   Genes: FAP7
   KEGG R01547; MetaNetX MNXR96117

55. nucleoside diphosphate kinase, EC 2.7.4.6
   ATP + dADP => ADP + dATP  (cytoplasm)
   Genes: YNK1
   KEGG R01137; MetaNetX MNXR101940

56. ribonucleoside-triphosphate reductase (GTP)
   GTP + H+ + TRX1 => dGTP + H2O + TRX1 disulphide  (cytoplasm)
   Genes: TRX2
   KEGG R02020; MetaNetX MNXR104073

57. nucleoside-triphosphatase (dGTP)
   dGTP + H2O => dGDP + H+ + phosphate  (cytoplasm)
   MetaNetX MNXR102044

58. deoxyguanylate kinase (dGMP:ATP), EC 2.7.4.8
   ATP + dGMP <=> ADP + dGDP  (cytoplasm)
   Genes: GUK1
   KEGG R02090; MetaNetX MNXR97320

59. nucleoside diphosphate kinase, EC 2.7.4.6
   ATP + dGDP => ADP + dGTP  (cytoplasm)
   Genes: YNK1
   KEGG R01857; MetaNetX MNXR96118

60. 2'-Deoxyguanosine 5'-triphosphate diphosphohydrolase, EC 3.6.1.9
   dGTP + H2O => dGMP + diphosphate + H+  (cytoplasm)
   Genes: HAM1
   KEGG R01855; MetaNetX MNXR102049

61. 5'-nucleotidase (dGMP)
   dGMP + H2O => 2'-deoxyguanosine + phosphate  (cytoplasm)
   KEGG R01968; MetaNetX MNXR102038

62. nucleoside-diphosphatase (dGDP)
   dGDP + H2O => dGMP + H+ + phosphate  (cytoplasm)
   MetaNetX MNXR101929

63. ribonucleotide reductase, EC 1.17.4.1
   ADP + H+ + TRX1 => dADP + H2O + TRX1 disulphide  (cytoplasm)
   Genes: RNR1 or RNR4 or RNR3 or RNR2
   KEGG R02017; MetaNetX MNXR104060

64. ribonucleotide reductase, EC 1.17.4.1
   ADP + H+ + TRX1 => dADP + H2O + TRX1 disulphide  (nucleus)
   Genes: RNR1 or RNR4 or RNR3 or RNR2
   KEGG R02017; MetaNetX MNXR104060

65. ribonucleotide reductase, EC 1.17.4.1
   CDP + H+ + TRX1 => dCDP + H2O + TRX1 disulphide  (nucleus)
   Genes: RNR1 or RNR4 or RNR3 or RNR2
   KEGG R02024; MetaNetX MNXR104064

66. ribonucleotide reductase, EC 1.17.4.1
   GDP + H+ + TRX1 => dGDP + H2O + TRX1 disulphide  (cytoplasm)
   Genes: RNR1 or RNR4 or RNR3 or RNR2
   KEGG R02019; MetaNetX MNXR104062

67. ribonucleotide reductase, EC 1.17.4.1
   GDP + H+ + TRX1 => dGDP + H2O + TRX1 disulphide  (nucleus)
   Genes: RNR1 or RNR4 or RNR3 or RNR2
   KEGG R02019; MetaNetX MNXR104062

68. uridylate kinase (dUMP), EC 2.7.4.14
   ATP + dUMP => ADP + dUDP  (nucleus)
   Genes: URA6
   KEGG R02098; MetaNetX MNXR105160

69. 5'-nucleotidase (AMP)
   AMP + H2O => adenosine + phosphate  (cytoplasm)
   KEGG R00183; MetaNetX MNXR102037

70. adenosine deaminase, EC 3.5.4.2
   adenosine + H+ + H2O => ammonium + inosine  (cytoplasm)
   Genes: AAH1
   KEGG R01560; MetaNetX MNXR95432

71. adenosine kinase, EC 2.7.1.20
   adenosine + ATP => ADP + AMP + H+  (cytoplasm)
   Genes: ADO1
   KEGG R00185; MetaNetX MNXR95456

72. 5'-nucleotidase (dCMP)
   dCMP + H2O => deoxycytidine + phosphate  (cytoplasm)
   KEGG R01664; MetaNetX MNXR102033

73. deoxycytidine deaminase, EC 3.5.4.5
   deoxycytidine + H+ + H2O => 2'-deoxyuridine + ammonium  (cytoplasm)
   Genes: CDD1
   KEGG R02485; MetaNetX MNXR97207

74. CMP nucleosidase
   CMP + H2O => cytosine + ribose-5-phosphate  (cytoplasm)
   MetaNetX MNXR96804

75. cytosine deaminase, EC 3.5.4.1
   cytosine + H+ + H2O => ammonium + uracil  (cytoplasm)
   Genes: FCY1
   KEGG R00974; MetaNetX MNXR96927

76. cytidylate kinase (CMP)
   ATP + CMP => ADP + CDP  (cytoplasm)
   KEGG R00512; MetaNetX MNXR97047

77. nucleoside diphosphatase, EC 3.6.1.5
   CDP + H2O => CMP + H+ + phosphate  (cytoplasm)
   Genes: YND1
   KEGG R00514; MetaNetX MNXR96559

78. nucleoside diphosphate kinase, EC 2.7.4.6
   ATP + CDP => ADP + CTP  (cytoplasm)
   Genes: YNK1
   KEGG R00570; MetaNetX MNXR101936

79. nucleoside triphosphatase, EC 3.6.1.5
   CTP + H2O => CDP + H+ + phosphate  (cytoplasm)
   Genes: YND1
   KEGG R00569; MetaNetX MNXR102045

80. ribonucleotide reductase, EC 1.17.4.1
   CDP + H+ + TRX1 => dCDP + H2O + TRX1 disulphide  (cytoplasm)
   Genes: RNR1 or RNR4 or RNR3 or RNR2
   KEGG R02024; MetaNetX MNXR104064

81. nucleoside diphosphate kinase, EC 2.7.4.6
   ATP + dCDP => ADP + dCTP  (cytoplasm)
   Genes: YNK1
   KEGG R02326; MetaNetX MNXR101939

82. dCTP deaminase, EC 3.5.4.12
   dCTP + H+ + H2O => ammonium + dUTP  (cytoplasm)
   Genes: DCD1
   KEGG R02325; MetaNetX MNXR97201

83. cytidylate kinase (dCMP)
   ATP + dCMP <=> ADP + dCDP  (cytoplasm)
   KEGG R01665; MetaNetX MNXR97053

84. ribonucleoside-triphosphate reductase (CTP)
   CTP + H+ + TRX1 => dCTP + H2O + TRX1 disulphide  (cytoplasm)
   Genes: TRX2
   KEGG R02022; MetaNetX MNXR104076

85. ATP deamination
   ATP + H+ + H2O => ammonium + ITP  (cytoplasm)
   KEGG R00088; MetaNetX MNXR96130

86. nucleoside triphosphatase, EC 3.6.1.5
   H2O + ITP => H+ + IDP + phosphate  (cytoplasm)
   Genes: YND1
   KEGG R00719; MetaNetX MNXR100892

Genes: PDE1, PDE2, PHM8, SDT1, ISN1, AAH1, APT2, APT1, ADO1, CYR1, FAP7, ADK1, HNT2, CDD1, URK1, FCY1, DCD1, GUK1, CDC8, HAM1, DUT1, GUD1, HPT1, NMA2, NMA1, YND1, YNK1, FUN12, DNM1, GDA1, PNP1, TRX2, RNR1, RNR4, RNR3, RNR2, CDC21, URA6, FUR1, DAS2, XPT1